EMBL GEMs Staphylococcus capitis subsp capitis AYP1020: Murein Biosynthesis
Organism: Staphylococcus capitis subsp capitis AYP1020
3 reactions and 3 genes.
The model file names no subsystems; reactions are grouped by the subsystem or pathway that their identifiers have in BiGG, VMH, KEGG or MetaCyc, so a group may be only a fragment of its pathway.

- H2O + Two linked disacharide pentapeptide and tripeptide murein units (uncrosslinked, middle of chain) => D-Alanine + Two linked disacharide tetrapeptide and tripeptide murein units (uncrosslinked, middle of chain) in the periplasm. Murein D,D-carboxypeptidase (murein5p3p) (periplasm) (EC 3.4.16.4), no gene assigned.
- 2 Undecaprenyl-diphospho-N-acetylmuramoyl-(N-acetylglucosamine)-L-ala-D-glu-meso-2,6-diaminopimeloyl-D-ala-D-ala [cytosol] => 2 H+ [cytosol] + 2 Undecaprenyl diphosphate [cytosol] + Two linked disacharide pentapeptide murein units (uncrosslinked, middle of chain) [periplasm]. Murein polymerizing transglycosylase, encoded by WP_002435910.1 or WP_047796163.1 or WP_047796393.1.
- Two linked disacharide pentapeptide murein units (uncrosslinked, middle of chain) => D-Alanyl-D-alanine + Two disacharide linked murein units, pentapeptide corsslinked tripeptide (A2pm->A2pm) (middle of chain) in the periplasm. Murein crosslinking transpeptidase 1B:(A2pm->A2pm) (periplasm), encoded by WP_002435910.1.